One subsystem of 1261069.4 (emmamglass/bacterialvaginosis_interactions), a genome-scale metabolic model of Gardnerella vaginalis JCP8481A: 4 reactions and 4 genes.
The model file names no subsystems; reactions are grouped by the subsystem or pathway that their identifiers have in BiGG, VMH, KEGG or MetaCyc, so a group may be only a fragment of its pathway.
The model names genes by KEGG entries, such as gva:HMPREF0424_0636. These are probably homologs, not this organism's own genes.

- Succinate + Q ⇌ Fumarate + QH2 in the cytosol. Complex_II (EC 1.3.5.1), encoded by gva:HMPREF0424_0636 or gva:HMPREF0424_0867.
- L-Malate ⇌ H2O + Fumarate in the cytosol. Fumarate Hydratase (EC 4.2.1.2), encoded by ccv:CCV52592_0433.
- NAD + L-Malate ⇌ NADH + Oxaloacetate + H+ in the cytosol. Malate Dehydrogenase (Nad) (EC 1.1.1.299, 1.1.1.37), encoded by gva:HMPREF0424_0584.
- Citrate + ATP + CoA ⇌ ADP + Phosphate + Acetyl-CoA + Oxaloacetate in the cytosol. Acetyl-Coa:Oxaloacetate C-Acetyltransferase [(Pro-S)-Carboxymethyl-Forming, Adp-Phosphorylating] (EC 2.3.3.8), no gene assigned.

Subsystem: Citrate cycle (TCA cycle)